AGORA2 Klebsiella pneumoniae UHKPC05: Starch and sucrose metabolism
Organism: Klebsiella pneumoniae UHKPC05
24 reactions and 30 genes.
Reactions are grouped by the subsystem they have in other AGORA2 strains.

- Maltose + maltotriose => D-glucose + Maltotetraose in the cytoplasm. Amylomaltase (maltotriose) (EC 2.4.1.25), encoded by Y968_RS02150. MetaNetX MNXR94163.
- H2O + alpha-Methyl-D-glucoside <=> D-glucose + methanol in the cytoplasm. beta-glucosidase (methyl-alpha-D-glucoside) (EC 3.2.1.21), encoded by Y968_RS05150 or WP_004151964.1 or Y968_RS05990 or WP_002912825.1. MetaNetX MNXR94312.
- H2O + beta-Methylglucoside <=> D-glucose + methanol in the cytoplasm. beta-glucosidase (EC 3.2.1.21), encoded by Y968_RS05990 or WP_004151964.1 or WP_002912825.1 or Y968_RS05150. MetaNetX MNXR94313.
- 2 Sucrose <=> 1F-beta-D-Fructosylsucrose + D-glucose in the cytoplasm. Sucrose:sucrose 1F-beta-D-fructosyltransferase, encoded by WP_002898217.1 or Y968_RS16990.
- Maltose + Maltotetraose => D-glucose + maltopentaose in the cytoplasm. Amylomaltase (maltotetraose) (EC 2.4.1.25), encoded by Y968_RS02150. MetaNetX MNXR94164.
- Maltose + maltopentaose => D-glucose + Maltohexaose in the cytoplasm. Amylomaltase (maltopentaose) (EC 2.4.1.25), encoded by Y968_RS02150. MetaNetX MNXR94165.
- Maltose + Maltohexaose => D-glucose + maltoheptaose in the cytoplasm. Amylomaltase (maltohexaose) (EC 2.4.1.25), encoded by Y968_RS02150. MetaNetX MNXR94166.
- maltoheptaose + phosphate <=> D-Glucose 1-phosphate + Maltohexaose in the cytoplasm. Maltodextrin phosphorylase (maltoheptaose) (EC 2.4.1.1), encoded by Y968_RS02145 or WP_004151407.1. MetaNetX MNXR39736.
- 3-Phospho-D-glyceroyl phosphate + D-Glucose 1-phosphate => 3-Phospho-D-glycerate + Alpha-D-Glucose 1,6-bisphosphate in the cytoplasm. 3 phospho D glyceroyl phosphate alpha D glucose 1 phosphate 6 phosphotransferase, encoded by Y968_RS26380 or Y968_RS26535.
- 2 D-Glucose 1-phosphate + H+ => Alpha-D-Glucose 1,6-bisphosphate + D-glucose in the cytoplasm. D Glucose 1 phosphate D glucose 1 phosphate 6 phosphotransferase irreversible, encoded by WP_002921921.1.
- maltopentaose + phosphate <=> D-Glucose 1-phosphate + Maltotetraose in the cytoplasm. Maltodextrin phosphorylase (maltopentaose) (EC 2.4.1.1), encoded by Y968_RS02145 or WP_004151407.1. MetaNetX MNXR83380.
- Maltohexaose + phosphate <=> D-Glucose 1-phosphate + maltopentaose in the cytoplasm. Maltodextrin phosphorylase (maltohexaose) (EC 2.4.1.1), encoded by Y968_RS02145 or WP_004151407.1. MetaNetX MNXR39735.
- cellobiose + H2O => 2 D-glucose in the cytoplasm. 1,4-beta-D-Glucan glucohydrolase (EC 3.2.1.21), encoded by WP_004151964.1 or Y968_RS05990 or WP_002912825.1 or Y968_RS05150 or Y968_RS0127410. MetaNetX MNXR6106.
- ATP + cellobiose => 6-Phospho-beta-D-glucosyl-(1,4)-D-glucose + ADP + H+ in the cytoplasm. beta-glucoside kinase, cellobiose kinase, encoded by WP_004150819.1 or Y968_RS17855. MetaNetX MNXR26477.
- H2O + Sucrose 6-phosphate => D-Fructose + D-Glucose 6-phosphate in the cytoplasm. beta-fructofuranosidase (EC 3.2.1.26), no gene assigned. MetaNetX MNXR82862.
- ADP alpha-D-glucoside(2-) => ADP + Glycogen + H+ in the cytoplasm. glycogen synthase (ADPGlc) (EC 2.4.1.21), encoded by Y968_RS02105. MetaNetX MNXR80378.
- Glycogen + phosphate => D-Glucose 1-phosphate in the cytoplasm. glycogen phosphorylase, encoded by WP_004151407.1 or Y968_RS02145 or Y968_RS02110 or WP_002920561.1. MetaNetX MNXR93939.
- H2O + Maltose => 2 D-glucose in the cytoplasm. Alpha-Glucosidase (EC 3.2.1.20), encoded by Y968_RS16250 or WP_002895882.1. KEGG R00028; MetaNetX MNXR101350.
- H2O + Maltose 6-phosphate => D-Glucose 6-phosphate + D-glucose in the cytoplasm. maltose-6-phosphate hydrolase (EC 3.2.1.122), encoded by Y968_RS01005 or Y968_RS20685 or Y968_RS00665. MetaNetX MNXR93691.
- Acetyl-CoA + Maltose <=> Acetyl-maltose + CoA in the cytoplasm. maltose O-acetyltransferase (EC 2.3.1.79), encoded by Y968_RS13870 or WP_002892030.1. MetaNetX MNXR3392.
- H2O + alpha,alpha-Trehalose 6-phosphate => D-Glucose 6-phosphate + D-glucose in the cytoplasm. trehalose-6-phosphate hydrolase (EC 3.2.1.93), encoded by Y968_RS10600. MetaNetX MNXR93690.
- H2O + alpha,alpha-Trehalose 6-phosphate => phosphate + Trehalose in the cytoplasm. trehalose-phosphatase (EC 3.1.3.12), encoded by Y968_RS24115. MetaNetX MNXR5121.
- H2O + Trehalose => 2 D-glucose in the cytoplasm. Alpha, Alpha-Trehalase (EC 3.2.1.28), encoded by Y968_RS23675 or Y968_RS01740. KEGG R06103; MetaNetX MNXR95163.
- H2O + UDPglucose => D-Glucose 1-phosphate + 2 H+ + UMP in the cytoplasm. UDPglucose Pyrophosphohydrolase (EC 3.6.1.45, 3.6.1.8, 3.6.1.9), encoded by Y968_RS13970. KEGG R00287; MetaNetX MNXR105070.

Genes: Y968_RS02150, WP_004151964.1, Y968_RS05990, WP_002912825.1, Y968_RS05150, Y968_RS0127410, WP_004150819.1, Y968_RS17855, Y968_RS26380, Y968_RS26535, WP_002921921.1, WP_004151407.1, Y968_RS02145, Y968_RS02110, WP_002920561.1, Y968_RS02105, Y968_RS16250, WP_002895882.1, Y968_RS01005, Y968_RS20685, Y968_RS00665, Y968_RS13870, WP_002892030.1, WP_002898217.1, Y968_RS16990, Y968_RS10600, Y968_RS24115, Y968_RS23675, Y968_RS01740, Y968_RS13970